46506.2062 (emmamglass/Bacterial_Pathogens_GENRE_Database): Drug metabolism - other enzymes
Organism: Bacteroides stercoris
9 reactions and 11 genes.
The model file names no subsystems; reactions are grouped by the subsystem or pathway that their identifiers have in BiGG, VMH, KEGG or MetaCyc, so a group may be only a fragment of its pathway.
Identifiers like bhl:Bache_1176 are KEGG genes, often of other species, which seem to stand in for this genome's matching genes.

reaction | equation | compartment | EC | gene rule | PMID
ATP:5-fluorodeoxyuridine 5'-phosphotransferase | Floxuridine + ATP ⇌ 5-Fluorodeoxyuridine monophosphate + ADP + H+ | cytosol | 2.7.1.21 | bhl:Bache_1176 | -
6-Methylthiopurine 5'-Monophosphate Ribonucleotide:Diphosphate Phospho-D-Ribosyltransferase | 6-Methylmercaptopurine + PRPP ⇌ 6-Methylthioinosine-5'-monophosphate + PPi + H+ | cytosol | 2.4.2.8 | bun:Bun01g_16810 | -
6-Thioinosine 5'-Monophosphate:Diphosphate Phospho-D-Ribosyltransferase | Mercaptopurine + PRPP ⇌ 6-Thioinosine 5'-monophosphate + PPi + H+ | cytosol | 2.4.2.8 | bun:Bun01g_16810 | -
6-thioinosine 5'-monophosphate:NAD+ oxidoreductase | 6-Thioinosine 5'-monophosphate + H2O + NAD ⇌ 6-Thioxanthine 5'-monophosphate + NADH + H+ | cytosol | 1.1.1.205 | bhf:C3V43_14295 or mig:Metig_1011 or moi:MOVS_07315 or gvg:HMPREF0421_20943 | -
6-Thioxanthine 5'-Monophosphate:L-Glutamine Amido-Ligase (Amp-Forming) | H2O + ATP + L-Glutamine + 6-Thioxanthine 5'-monophosphate ⇌ 6-Thioguanosine monophosphate + PPi + AMP + L-Glutamate + 3 H+ | cytosol | 6.3.5.2 | bcel:BcellWH2_04209 | -
6-Thioguanosine Monophosphate:Diphosphate Phospho-D-Ribosyltransferase | Thioguanine + PRPP ⇌ 6-Thioguanosine monophosphate + PPi + H+ | cytosol | 2.4.2.8 | bun:Bun01g_16810 | -
5-fluorouridine:phosphate alpha-D-ribosyltransferase | 5-FU + Ribose 1-phosphate → 5-Fluorouridine + Phosphate | cytosol | 2.4.2.3 | bhl:Bache_1651 | -
ATP:5-fluorouridine 5'-phosphotransferase | 5-Fluorouridine + ATP ⇌ 5-Fluorouridine monophosphate + ADP + H+ | cytosol | 2.7.1.48 | bis:DXK01_020135 or bhl:Bache_0960 | -
5'-deoxy-5-fluorocytidine aminohydrolase | 5'-Deoxy-5-fluorocytidine + H2O + H+ ⇌ Doxifluridine + NH3 | cytosol | 3.5.4.5 | bun:Bun01g_30310 | -

Genes: bhf:C3V43_14295, mig:Metig_1011, moi:MOVS_07315, gvg:HMPREF0421_20943, bis:DXK01_020135, bhl:Bache_0960, bhl:Bache_1176, bun:Bun01g_16810, bhl:Bache_1651, bun:Bun01g_30310, bcel:BcellWH2_04209